Pathway: Sulfur cycle - Synechococcus sp. KORDI-49
KEGG pathway synr01320
Organism: Synechococcus sp. KORDI-49 (Prokaryotes > Bacteria > Cyanobacteriota > Synechococcus)
Genes are placed on KEGG's reference pathway by orthology. The organism may not use every step.
Class: Pathway map

Assimilatory sulfate reduction, sulfate => H2S (module M00176, complete in this genome)
1) Sulfate => Adenylyl sulfate. ATP + Sulfate <=> Diphosphate + Adenylyl sulfate (R00529, EC 2.7.7.4). Catalysed by sulfate adenylyltransferase: KR49_10490.
2) Adenylyl sulfate => 3'-Phosphoadenylyl sulfate. ATP + Adenylyl sulfate <=> ADP + 3'-Phosphoadenylyl sulfate (R00509, EC 2.7.1.25). Catalysed by adenylylsulfate kinase: KR49_07695.
3) 3'-Phosphoadenylyl sulfate => Sulfite. Thioredoxin + 3'-Phosphoadenylyl sulfate <=> Thioredoxin disulfide + Sulfite + Adenosine 3',5'-bisphosphate (R02021, EC 1.8.4.8). Catalysed by phosphoadenosine phosphosulfate reductase: KR49_07065.
4) Sulfite => Hydrogen sulfide. Hydrogen sulfide + 6 Oxidized ferredoxin + 3 H2O <=> Sulfite + 6 Reduced ferredoxin + 6 H+ (R00859, EC 1.8.7.1). Catalysed by sulfite reductase (ferredoxin): KR49_02805.

Further reactions
* Hydrogen sulfide => L-Cysteine. O-Acetyl-L-serine + Hydrogen sulfide <=> L-Cysteine + Acetate (R00897, EC 2.5.1.47). Catalysed by cysteine synthase: KR49_05200, KR49_07410.

Modules complete in this genome
* Cysteine biosynthesis, serine => cysteine (M00021)
* Assimilatory sulfate reduction, sulfate => H2S (M00176)
